1095769.4 (emmamglass/ProbioticsAndWomensHealth): Fluorobenzoate degradation
Organism: Noviherbaspirillum massiliense JC206
7 reactions and 5 genes.
The model file names no subsystems; reactions are grouped by the subsystem or pathway that their identifiers have in BiGG, VMH, KEGG or MetaCyc, so a group may be only a fragment of its pathway.
Identifiers like nok:FAY22_21675 are KEGG genes, often of other species, which seem to stand in for this genome's matching genes.

reaction | equation | compartment | EC | gene rule | PMID
rxn07908_c: 5-fluoromuconolactone lactonohydrolase | 5-Fluoromuconolactone + H2O <-> F- + 2 H+ + Maleylacetate | cytosol | 3.1.1.45 | nok:FAY22_21675 or mtai:Mtai_v1c03880 or stri:C7M71_003025 or rta:Rta_03090 | -
rxn07909_c: 4-fluoromuconolactone lactonohydrolase | 4-Fluoromuconolactone + H2O <-> 2 H+ + F- + Maleylacetate | cytosol | 3.1.1.45 | nok:FAY22_21675 or mtai:Mtai_v1c03880 or stri:C7M71_003025 or rta:Rta_03090 | -
rxn07898_c: 4-fluorobenzoate,NADH:oxygen oxidoreductase (1,2-hydroxylating) | 4-Fluorobenzoate + NADH + O2 + H+ <-> 4-Fluorocyclohexadiene-cis,cis-1,2-diol-1-carboxylate + NAD | cytosol | 1.14.12.10 | hoh:Hoch_5279 | -
rxn07889_c: 2-fluorobenzoate,NADH:oxygen oxidoreductase (1,2-hydroxylating) | 2-Fluorobenzoate + NADH + O2 + H+ <-> 2-Fluorocyclohexadiene-cis,cis-1,2-diol-1-carboxylate + NAD | cytosol | 1.14.12.10 | hoh:Hoch_5279 | -
rxn07896_c: 3-fluorobenzoate,NADH:oxygen oxidoreductase (1,2-hydroxylating) | 3-Fluorobenzoate + NADH + O2 + H+ <-> 3-Fluorocyclohexadiene-cis,cis-1,2-diol-1-carboxylate + NAD | cytosol | 1.14.12.10 | hoh:Hoch_5279 | -
rxn07890_c: 2-fluorobenzoate,NADH:oxygen oxidoreductase (1,2-hydroxylating) | NADH + O2 + H+ + 2-Fluorobenzoate <-> 6-Fluorocyclohexadiene-cis,cis-1,2-diol-1-carboxylate + NAD | cytosol | 1.14.12.10 | hoh:Hoch_5279 | -
rxn07897_c: 3-fluorobenzoate,NADH:oxygen oxidoreductase (1,2-hydroxylating) | NADH + O2 + H+ + 3-Fluorobenzoate <-> 5-Fluorocyclohexadiene-cis,cis-1,2-diol-1-carboxylate + NAD | cytosol | 1.14.12.10 | hoh:Hoch_5279 | -

Genes: nok:FAY22_21675, mtai:Mtai_v1c03880, stri:C7M71_003025, rta:Rta_03090, hoh:Hoch_5279